One subsystem of KBase model GCF_001547975.1, a genome-scale metabolic model of Mycoplasmopsis arginini: 6 reactions and 3 genes.
The model file names no subsystems; reactions are grouped by the subsystem or pathway that their identifiers have in BiGG, VMH, KEGG or MetaCyc, so a group may be only a fragment of its pathway.

- H2O + 5-Methylthioadenosine ⇌ Adenine + 5-Methylthio-D-ribose in the cytosol. Methylthioadenosine methylthioribohydrolase (EC 3.2.2.16, 3.2.2.9), encoded by MARG145_RS02260. KEGG R01401.
- H2O + S-Adenosyl-homocysteine ⇌ Adenine + S-Ribosylhomocysteine in the cytosol. S-Adenosyl-L-homocysteine homocysteinylribohydrolase (EC 3.2.2.9), encoded by MARG145_RS02260. KEGG R00194.
- NH3 + Pyruvate + H+ + H2S → H2O + L-Cysteine in the cytosol. L-Cysteine hydrogen-sulfide-lyase (deaminating; pyruvate-forming) (EC 4.1.99.1, 4.4.1.1, 4.4.1.28), no gene assigned. KEGG R00782.
- Homocysteine + 5-Methyltetrahydrofolate → L-Methionine + Tetrahydrofolate in the cytosol. 5-Methyltetrahydrofolate:L-homocysteine S-methyltransferase (EC 2.1.1.13), no gene assigned. KEGG R00946.
- H2O + ATP + L-Methionine → Phosphate + PPi + S-Adenosyl-L-methionine + H+ in the cytosol. ATP:L-methionine S-adenosyltransferase (EC 2.5.1.6), encoded by metK [MARG145_RS02855]. KEGG R00177.
- H2O + L-Methionine + trdox ⇌ L-Methionine S-oxide + trdrd in the cytosol. L-methionine:oxidized-thioredoxin S-oxidoreductase (EC 1.8.4.13, 1.8.4.14), encoded by msrA [MARG145_RS00090]. KEGG R02025.

Subsystem: Cysteine and methionine metabolism